AGORA2 Lactobacillus nov ERR2221384: Tryptophan metabolism
Organism: Lactobacillus nov ERR2221384
7 reactions and 6 genes.
Reactions are grouped by the subsystem they have in other AGORA2 strains.

- 2 Acetyl-CoA <=> Acetoacetyl-CoA + CoA in the cytoplasm. Acetyl Coenzyme A C-Acetyltransferase (EC 2.3.1.9), encoded by ERR2221384.contigs.RAST.CDS.451 or ERR2221384.contigs.RAST.CDS.451.
- anthranilate + 5-Phospho-alpha-D-ribose 1-diphosphate => Diphosphate + N-(5-Phospho-D-ribosyl)anthranilate in the cytoplasm. anthranilate phosphoribosyltransferase (EC 2.4.2.18), encoded by ERR2221384.contigs.RAST.CDS.2063.
- N-(5-Phospho-D-ribosyl)anthranilate <=> 1-(2-Carboxyphenylamino)-1-deoxy-D-ribulose 5-phosphate in the cytoplasm. phosphoribosylanthranilate isomerase (EC 5.3.1.24), encoded by ERR2221384.contigs.RAST.CDS.2065.
- 1-(2-Carboxyphenylamino)-1-deoxy-D-ribulose 5-phosphate + H+ => C-(3-Indolyl)-glycerol 3-phosphate + CO2 + H2O in the cytoplasm. indole-3-glycerol-phosphate synthase (EC 4.1.1.48), encoded by ERR2221384.contigs.RAST.CDS.2064.
- C-(3-Indolyl)-glycerol 3-phosphate + L-serine => Glyceraldehyde 3-phosphate + H2O + L-tryptophan in the cytoplasm. tryptophan synthase (indoleglycerol phosphate) (EC 4.2.1.20), encoded by ERR2221384.contigs.RAST.CDS.2067 and ERR2221384.contigs.RAST.CDS.2066.
- C-(3-Indolyl)-glycerol 3-phosphate <=> Glyceraldehyde 3-phosphate + Indole in the cytoplasm. (1S,2R)-1-C-(indol-3-yl)glycerol 3-phosphate (EC 4.2.1.20), encoded by ERR2221384.contigs.RAST.CDS.2066 and ERR2221384.contigs.RAST.CDS.2067.
- Indole + L-serine => H2O + L-tryptophan in the cytoplasm. tryptophan synthase (indole) (EC 4.2.1.122, 4.2.1.20), encoded by ERR2221384.contigs.RAST.CDS.2066 and ERR2221384.contigs.RAST.CDS.2067.